One subsystem of Path2Models BMID000000140308, a genome-scale metabolic model of Leptospira borgpetersenii serovar Hardjo-bovis (strain JB197): 16 reactions and 12 genes.
The model assigns no subsystems; reactions are grouped by the KEGG pathway of their KEGG reaction, so a group may be only a fragment of its pathway. Arrows are two-way because the pipeline did not curate directions.

reaction | equation | compartment | EC | gene rule | PMID
Acetyl-CoA:acetyl-CoA C-acetyltransferase | CoA + acetoacetyl-CoA(4-) <=> 2 acetyl-CoA(4-) | intracellular | 2.3.1.16, 2.3.1.9 | LBJ_2862 or LBJ_2901 | -
1-Deoxy-D-xylulose-5-phosphate pyruvate-lyase (carboxylating) | H(+) + pyruvate + D-glyceraldehyde 3-phosphate <=> CO(2) + 1-deoxy-D-xylulose 5-phosphate(2-) | intracellular | 2.2.1.7 | LBJ_0917 | -
1-Deoxy-D-xylulose-5-phosphate isomeroreductase | H(+) + NADPH + 1-deoxy-D-xylulose 5-phosphate(2-) <=> 2-C-methyl-D-erythritol 4-phosphate(2-) + NADP(+) | intracellular | 1.1.1.267 | LBJ_0910 | -
CTP: 2-C-Methyl-D-erythritol 4-phosphate cytidylyltransferase | H(+) + diphosphate(3-) + 4-CDP-2-C-methyl-D-erythritol(2-) <=> H(+) + 2-C-methyl-D-erythritol 4-phosphate(2-) + CTP(3-) | intracellular | 2.7.7.60 | LBJ_0280 | -
dimethyallyl diphosphate:NADP+ oxidoreductase | Dimethylallyl diphosphate + H2O + NADP(+) <=> H(+) + NADPH + 1-hydroxy-2-methyl-2-(E)-butenyl 4-diphosphate | intracellular | 1.17.1.2 | LBJ_1807 | -
(E)-4-hydroxy-3-methylbut-2-en-1-yl-diphosphate:oxidized ferredoxin oxidoreductase (hydrating) | H(+) + 2-C-methyl-D-erythritol 2,4-cyclic diphosphate(2-) + 2 reduced ferredoxin <=> 2 oxidized ferredoxin + H2O + 1-hydroxy-2-methyl-2-(E)-butenyl 4-diphosphate | intracellular | 1.17.7.1 | LBJ_0737 | -
R08210 | Dimethylallyl diphosphate + H2O + NAD(+) <=> H(+) + NADH(2-) + 1-hydroxy-2-methyl-2-(E)-butenyl 4-diphosphate | intracellular | 1.17.1.2 | LBJ_1807 | -
isopentenyl-diphosphate:NAD(P)+ oxidoreductase | H2O + NADP(+) + Isopentenyl diphosphate <=> H(+) + NADPH + 1-hydroxy-2-methyl-2-(E)-butenyl 4-diphosphate | intracellular | 1.17.1.2 | LBJ_1807 | -
isopentenyl-diphosphate:NAD+ oxidoreductase | H2O + NAD(+) + Isopentenyl diphosphate <=> H(+) + NADH(2-) + 1-hydroxy-2-methyl-2-(E)-butenyl 4-diphosphate | intracellular | 1.17.1.2 | LBJ_1807 | -
ATP:4-(Cytidine 5'-diphospho)-2-C-methyl-D-erythritol 2-phosphotransferase | H(+) + 4-CDP-2-C-methyl-D-erythritol 2-phosphate + ADP <=> 4-CDP-2-C-methyl-D-erythritol(2-) + ATP | intracellular | 2.7.1.148 | LBJ_2584 | -
2-Phospho-4-(cytidine 5'-diphospho)-2-C-methyl-D-erythritol CMP-lyase (cyclizing) | 4-CDP-2-C-methyl-D-erythritol 2-phosphate <=> 2-C-methyl-D-erythritol 2,4-cyclic diphosphate(2-) + CMP | intracellular | 4.6.1.12 | LBJ_0323 | -
GPPSYN-RXN | Dimethylallyl diphosphate + Isopentenyl diphosphate <=> Geranyl diphosphate + diphosphate(3-) | intracellular | 2.5.1.1, 2.5.1.10, 2.5.1.29 | LBJ_2397 | -
Geranyl-diphosphate:isopentenyl-diphosphate geranyltrans-transferase | Geranyl diphosphate + Isopentenyl diphosphate <=> diphosphate(3-) + Farnesyl diphosphate | intracellular | 2.5.1.1, 2.5.1.10, 2.5.1.29 | LBJ_2397 | -
(2E,6E)-farnesyl-diphosphate:isopentenyl-diphosphate cistransferase (adding 8 isopentenyl units) | Farnesyl diphosphate + 8 Isopentenyl diphosphate <=> 8 diphosphate(3-) + Undecaprenyl diphosphate | intracellular | 2.5.1.31 | LBJ_0908 | -
trans,trans-Farnesyl-diphosphate:isopentenyl-diphosphate farnesyltranstransferase | Farnesyl diphosphate + Isopentenyl diphosphate <=> diphosphate(3-) + Geranylgeranyl diphosphate | intracellular | 2.5.1.29 | LBJ_2397 | -
(2E,6E)-farnesyl-diphosphate:isopentenyl-diphosphate farnesyltranstransferase (adding 5 isopentenyl units) | Farnesyl diphosphate + 5 Isopentenyl diphosphate <=> 5 diphosphate(3-) + all-trans-Octaprenyl diphosphate | intracellular | 2.5.1.90 | LBJ_2613 | -

Genes: LBJ_2862, LBJ_2901, LBJ_0917, LBJ_0910, LBJ_0280, LBJ_2584, LBJ_0323, LBJ_0737, LBJ_1807, LBJ_2397, LBJ_0908, LBJ_2613

Subsystem: Terpenoid backbone biosynthesis